One subsystem of AGORA2 Escherichia coli KTE213, a genome-scale metabolic model of Escherichia coli KTE213, version 2.01: 16 reactions and 18 genes.

1. ATP phosphoribosyltransferase, EC 2.4.2.17
   ATP + 5-Phospho-alpha-D-ribose 1-diphosphate => Diphosphate + 1-(5-Phosphoribosyl)-ATP  (cytosol)
   Genes: 1181759.3.1630_1.peg

2. phosphoribosyl-ATP pyrophosphatase, EC 3.6.1.31
   H2O + 1-(5-Phosphoribosyl)-ATP => H+ + Diphosphate + 1-(5-Phosphoribosyl)-AMP  (cytosol)
   Genes: 1181759.3.1637_5_4.peg

3. phosphoribosyl-AMP cyclohydrolase, EC 3.5.4.19
   H2O + 1-(5-Phosphoribosyl)-AMP => 1-(5-Phosphoribosyl)-5-[(5-phosphoribosylamino)methylideneamino]imidazole-4-carboxamide  (cytosol)
   Genes: 1181759.3.1637_5_4.peg

4. 1-(5-phosphoribosyl)-5-[(5-phosphoribosylamino)methylideneamino)imidazole-4-carboxamide isomerase, EC 5.3.1.16
   1-(5-Phosphoribosyl)-5-[(5-phosphoribosylamino)methylideneamino]imidazole-4-carboxamide <=> 5-[(5-phospho-1-deoxyribulos-1-ylamino)methylideneamino]-1-(5-phosphoribosyl)imidazole-4-carboxamide  (cytosol)
   Genes: 1181759.3.1635_6.peg

5. Imidazole-glycerol-3-phosphate synthase, EC 2.4.2.-
   L-glutamine + 5-[(5-phospho-1-deoxyribulos-1-ylamino)methylideneamino]-1-(5-phosphoribosyl)imidazole-4-carboxamide => 5-Amino-1-(5-Phospho-D-ribosyl)imidazole-4-carboxamide + D-erythro-1-(Imidazol-4-yl)glycerol 3-phosphate + L-glutamate + H+  (cytosol)
   Genes: 1181759.3.1634_7.peg

6. imidazoleglycerol-phosphate dehydratase, EC 4.2.1.19
   D-erythro-1-(Imidazol-4-yl)glycerol 3-phosphate => H2O + 3-(Imidazol-4-yl)-2-oxopropyl phosphate  (cytosol)
   Genes: 1181759.3.1633_11_8.peg

7. Histidinol-phosphate aminotransferase (EC 2.6.1.9)
   2-Oxoglutarate + L-Histidinol phosphate <=> L-glutamate + 3-(Imidazol-4-yl)-2-oxopropyl phosphate  (cytosol)
   Genes: 1181759.3.1632_9.peg

8. formimidoylglutamase, EC 3.5.3.8
   N-Formimidoyl-L-glutamate + H2O + H+ => Formamide + L-glutamate  (cytosol)
   Genes: A171_RS04990

9. histidinol-phosphatase, EC 3.1.3.15
   H2O + L-Histidinol phosphate => L-Histidinol + phosphate  (cytosol)
   Genes: 1181759.3.1633_11_8.peg

10. histidinol dehydrogenase, EC 1.1.1.23
   H2O + L-Histidinol + 2 NAD+ => 3 H+ + L-histidine + 2 NADH  (cytosol)
   Genes: 1181759.3.1631_15.peg

11. Histidine Decarboxylase, EC 4.1.1.22, 4.1.1.28
   H+ + L-histidine => CO2 + Histamine  (cytosol)
   Genes: A171_RS05230 or WP_001005578.1

12. L-histidinol:NAD+ oxidoreductase
   L-Histidinol + NAD+ <=> H+ + L-Histidinal + NADH  (cytosol)
   Genes: (WP_001544684.1 or A171_RS15765) or (WP_001544684.1 or A171_RS15765)

13. L-histidinal:NAD+ oxidoreductase
   H2O + L-Histidinal + NAD+ => 2 H+ + L-histidine + NADH  (cytosol)
   Genes: (WP_001544684.1 or A171_RS15765) or (WP_001544684.1 or A171_RS15765)

14. Imidazole Acetaldeyde Dehydrogenase, EC 1.2.1.3
   H2O + imidazole-4-acetaldehyde + NAD+ => 2 H+ + imidazol-4-ylacetate + NADH  (cytosol)
   Genes: WP_000115926.1 or WP_000153502.1 or WP_001306609.1 or WP_001075682.1

15. iad[c] amidohydrolase, EC 3.5.1.4
   H2O + Indole-3-acetamide => indole-3-acetate + Ammonium  (cytosol)
   Genes: A171_RS01550

16. N-Formyl-L-aspartate amidohydrolase
   H2O + N-Formyl-L-aspartate <=> L-aspartate + Formate  (cytosol)
   Genes: A171_RS17180

Subsystem: Histidine metabolism